AGORA2 Staphylococcus lugdunensis N920143: Purine catabolism
Organism: Staphylococcus lugdunensis N920143
12 reactions and 13 genes.

1. 5aizc decarboxylase, EC 4.1.1.21
   5-amino-1-(5-phospho-D-ribosyl)imidazole-4-carboxylate + proton => 5-amino-1-(5-phospho-D-ribosyl)imidazole + Carbon dioxide  (cytosol)
   Genes: (SLUG_RS09055 and SLUG_RS09050) or SLUG_RS09050 or SLUG_RS09055

2. 5-Hydroxyisourate amidohydrolase
   5-Hydroxyisourate + Water <=> 5-Hydroxy-2-oxo-4-ureido-2,5-dihydro-1H-imidazole-5-carboxylate + proton  (cytosol)
   Genes: SLUG_RS08525 or WP_002459345.1

3. adenosine hydrolase, EC 3.2.2.8
   Adenosine + Water => Adenine + D-ribose  (cytosol)
   Genes: SLUG_RS09100

4. Purine-Nucleoside Phosphorylase (Deoxyadenosine), EC 2.4.2.1
   2-deoxyadenosine + hydrogenphosphate <=> 2-Deoxy-D-ribose 1-phosphate + Adenine  (cytosol)
   Genes: SLUG_RS04530 or deoD [WP_002461274.1]

5. Purine-Nucleoside Phosphorylase (Deoxyguanosine), EC 2.4.2.1, 2.4.2.4
   Deoxyguanosine + hydrogenphosphate <=> 2-Deoxy-D-ribose 1-phosphate + Guanine  (cytosol)
   Genes: SLUG_RS04530 or deoD [WP_002461274.1]

6. Purine-Nucleoside Phosphorylase (Deoxyinosine), EC 2.4.2.1, 2.4.2.4
   Deoxyinosine + hydrogenphosphate <=> 2-Deoxy-D-ribose 1-phosphate + Hypoxanthine  (cytosol)
   Genes: SLUG_RS04530 or deoD [WP_002461274.1]

7. Purine-Nucleoside Phosphorylase (Inosine), EC 2.4.2.1, 2.4.2.15
   Inosine + hydrogenphosphate <=> Hypoxanthine + alpha-D-Ribose 1-phosphate  (cytosol)
   Genes: SLUG_RS04530 or deoD [WP_002461274.1]

8. Purine nucleoside:orthophosphate ribosyltransferase
   Nebularine + hydrogenphosphate <=> Purine + alpha-D-Ribose 1-phosphate  (cytosol)
   Genes: deoD [WP_002461274.1]

9. Purine-Nucleoside Phosphorylase (Guanosine), EC 2.4.2.1, 2.4.2.15
   Guanosine + hydrogenphosphate <=> Guanine + alpha-D-Ribose 1-phosphate  (cytosol)
   Genes: SLUG_RS04530 or deoD [WP_002461274.1]

10. Urate-3-ribonucleoside:orthophosphate D-ribosyltransferase
   hydrogenphosphate + Urate-3-ribonucleoside <=> alpha-D-Ribose 1-phosphate + Urate  (cytosol)
   Genes: WP_002478942.1 or SLUG_RS04540

11. xanthine phosphoribosyltransferase, EC 2.4.2.22, 2.4.2.8
   5-Phospho-alpha-D-ribose 1-diphosphate + Xanthine => Diphosphate + Xanthosine 5-phosphate  (cytosol)
   Genes: 1034809.4.2356.peg

12. Xanthine phosphoribosyltransferase, reversible, EC 2.4.2.22, 2.4.2.8
   Diphosphate + Xanthosine 5-phosphate <=> 5-Phospho-alpha-D-ribose 1-diphosphate + Xanthine  (cytosol)
   Genes: SLUG_RS11605 or (xpt [WP_002461121.1] or SLUG_RS11985)

Genes: SLUG_RS09055, SLUG_RS09050, SLUG_RS08525, WP_002459345.1, SLUG_RS09100, deoD, SLUG_RS04530, WP_002478942.1, SLUG_RS04540, 1034809.4.2356.peg, SLUG_RS11605, xpt, SLUG_RS11985